A KEGG organism pathway
Organism: Spirosoma rhododendri (Prokaryotes > Bacteria > Bacteroidota > Spirosoma)
The steps and any description are KEGG's general ones. This genome's genes are matched to them by orthology.

Reactions
- Catechol => 2-Hydroxymuconate semialdehyde. Catechol + Oxygen <=> 2-Hydroxymuconate semialdehyde (R00816, EC 1.13.11.2). Catalysed by catechol 2,3-dioxygenase: HH216_06080.
- 4-Methylcatechol => 2-Hydroxy-5-methyl-cis,cis-muconic semialdehyde. 4-Methylcatechol + Oxygen <=> 2-Hydroxy-5-methyl-cis,cis-muconic semialdehyde (R05295, EC 1.13.11.2). Catalysed by catechol 2,3-dioxygenase: HH216_06080.
- p-Tolualdehyde => Toluate. p-Tolualdehyde + NADP+ + H2O <=> Toluate + NADPH + H+ (R05289, EC 1.2.1.28). Catalysed by benzaldehyde dehydrogenase (NAD): HH216_13945.
- 2-Methylbenzaldehyde => o-Toluate. 2-Methylbenzaldehyde + NADP+ + H2O <=> o-Toluate + NADPH + H+ (R05663, EC 1.2.1.28). Catalysed by benzaldehyde dehydrogenase (NAD): HH216_13945.
- 3-Methylbenzaldehyde => m-Methylbenzoate. 3-Methylbenzaldehyde + NADP+ + H2O <=> m-Methylbenzoate + NADPH + H+ (R05664, EC 1.2.1.28). Catalysed by benzaldehyde dehydrogenase (NAD): HH216_13945.
- 2-Oxo-2,3-dihydrofuran-5-acetate => 3-Oxoadipate. 2-Oxo-2,3-dihydrofuran-5-acetate + H2O <=> 3-Oxoadipate (R02991, EC 3.1.1.24). Catalysed by 3-oxoadipate enol-lactonase / 4-carboxymuconolactone decarboxylase: pcaD (HH216_17340).
- Benzaldehyde => Benzoate. Benzaldehyde + NAD+ + H2O <=> Benzoate + NADH + H+ (R01419, EC 1.2.1.28). Catalysed by benzaldehyde dehydrogenase (NAD): HH216_13945.
- 3,4-Dihydroxybenzoate => 3-Carboxy-cis,cis-muconate. 3,4-Dihydroxybenzoate + Oxygen <=> 3-Carboxy-cis,cis-muconate (R01631, EC 1.13.11.3). Catalysed by protocatechuate 3,4-dioxygenase, alpha subunit: pcaG (HH216_17350); protocatechuate 3,4-dioxygenase, beta subunit: pcaH (HH216_17355).
- 2-Carboxy-2,5-dihydro-5-oxofuran-2-acetate => 2-Oxo-2,3-dihydrofuran-5-acetate. 2-Carboxy-2,5-dihydro-5-oxofuran-2-acetate <=> 2-Oxo-2,3-dihydrofuran-5-acetate + CO2 (R03470, EC 4.1.1.44). Catalysed by 3-oxoadipate enol-lactonase / 4-carboxymuconolactone decarboxylase: pcaD.
- 4-Hydroxybenzoate => 3,4-Dihydroxybenzoate. 4-Hydroxybenzoate + Oxygen + NADPH + H+ <=> 3,4-Dihydroxybenzoate + NADP+ + H2O (R01298, EC 1.14.13.2). Catalysed by p-hydroxybenzoate 3-monooxygenase: HH216_17335.
- 2,3-Dihydroxytoluene => 2-Hydroxy-6-keto-2,4-heptadienoate. 2,3-Dihydroxytoluene + Oxygen <=> 2-Hydroxy-6-keto-2,4-heptadienoate (R04089, EC 1.13.11.2). Catalysed by catechol 2,3-dioxygenase: HH216_06080.
- 3-Hydroxybenzaldehyde => 3-Hydroxybenzoate. 3-Hydroxybenzaldehyde + NAD+ + H2O <=> 3-Hydroxybenzoate + NADH + H+ (R07667, EC 1.2.1.28). Catalysed by benzaldehyde dehydrogenase (NAD): HH216_13945.
- epsilon-Caprolactone => 6-Hydroxyhexanoic acid. epsilon-Caprolactone + H2O <=> 6-Hydroxyhexanoic acid (R03751, EC 3.1.1.17). Catalysed by gluconolactonase: HH216_00860, HH216_19935.
- 3-Vinylcatechol => 2-Hydroxy-6-oxoocta-2,4,7-trienoate. 3-Vinylcatechol + Oxygen <=> 2-Hydroxy-6-oxoocta-2,4,7-trienoate (R05404, EC 1.13.11.2). Catalysed by catechol 2,3-dioxygenase: HH216_06080.

This pathway is Degradation of aromatic compounds - Spirosoma rhododendri.
KEGG pathway srho01220
Class: Pathway map
